One subsystem of AGORA 1.03 Microbacterium gubbeenense DSM 15944, a genome-scale metabolic model of Microbacterium gubbeenense DSM 15944: 29 reactions and 2 genes.

1. 3-Deoxy-D-manno-octulosonate synthase
   D-Arabinose + pyruvate -> 3-Deoxy-D-manno-2-octulosonate  (cytosol)
   Genes: unknown gene

2. 3-deoxy-manno-octulosonate cytidylyltransferase, EC 2.7.7.38
   CTP + 3-Deoxy-D-manno-2-octulosonate -> CMP-3-deoxy-D-manno-octulosonate + Diphosphate  (cytosol)
   Genes: g.207197.CDS.1065

3. 3-deoxy-D-manno-octulosonic acid transferase
   CMP-3-deoxy-D-manno-octulosonate + KDO-lipid IV(A) <-> CMP + H+ + KDO(2)-lipid IV(A)  (cytosol)
   Genes: unknown gene

4. Endotoxin Synthesis (lauroyl transferase), EC 2.3.1.241
   Dodecanoyl-ACP (n-C12:0ACP) + KDO(2)-lipid IV(A) -> acyl carrier protein + KDO(2)-lipid IV(A) with laurate  (cytosol)
   Genes: unknown gene

5. Endotoxin Synthesis (myristoyl transferase), EC 2.3.1.243
   KDO(2)-lipid IV(A) with laurate + Myristoyl-ACP (n-C14:0ACP) -> acyl carrier protein + KDO(2)-lipid (A)  (cytosol)
   Genes: unknown gene

6. heptosyltransferase I (LPS core synthesis), EC 2.4
   ADP-L-glycero-D-manno-heptose + KDO(2)-lipid (A) -> ADP + H+ + heptosyl-kdo2-lipidA  (cytosol)
   Genes: unknown gene

7. heptosyltransferase II (LPS core synthesis), EC 2
   ADP-L-glycero-D-manno-heptose + heptosyl-kdo2-lipidA -> ADP + H+ + heptosyl-heptosyl-kdo2-lipidA  (cytosol)
   Genes: unknown gene

8. LPS heptose kinase I (LPS core synthesis)
   ATP + heptosyl-heptosyl-kdo2-lipidA -> ADP + H+ + phospho-heptosyl-heptosyl-kdo2-lipidA  (cytosol)
   Genes: unknown gene

9. heptosyltransferase III (LPS core synthesis)
   ADP-L-glycero-D-manno-heptose + phospho-heptosyl-heptosyl-kdo2-lipidA -> ADP + H+ + heptosyl-phospho-heptosyl-heptosyl-kdo2-lipidA  (cytosol)
   Genes: unknown gene

10. LPS heptose kinase II (LPS core synthesis)
   ATP + heptosyl-phospho-heptosyl-heptosyl-kdo2-lipidA -> ADP + H+ + phospho-heptosyl-phospho-heptosyl-heptosyl-kdo2-lipidA  (cytosol)
   Genes: unknown gene

11. 3-deoxy-D-manno-octulosonic acid transferase III (LPS core biosynthesis)
   CMP-3-deoxy-D-manno-octulosonate + phospho-heptosyl-phospho-heptosyl-heptosyl-kdo2-lipidA -> CMP + H+ + kdo-phospho-heptosyl-phospho-heptosyl-heptosyl-kdo2-lipidA  (cytosol)
   Genes: unknown gene

12. rhamnosyltransferase I (LPS core biosynthesis)
   dTDP-L-rhamnose + kdo-phospho-heptosyl-phospho-heptosyl-heptosyl-kdo2-lipidA -> dTDP + H+ + inner core oligosaccharide lipid A (E coli)  (cytosol)
   Genes: unknown gene

13. glucosyltransferase I (LPS core synthesis)
   inner core oligosaccharide lipid A (E coli) + UDPglucose -> glucosyl-inner core oligosaccharide lipid A + H+ + UDP  (cytosol)
   Genes: unknown gene

14. galactosyltransferase I (LPS core synthesis)
   glucosyl-inner core oligosaccharide lipid A + UDPglucose -> galactosyl-glucosyl-inner core oligosaccharide lipid A + H+ + UDP  (cytosol)
   Genes: unknown gene

15. glucosyltransferase II (LPS core synthesis)
   galactosyl-glucosyl-inner core oligosaccharide lipid A + UDPglucose -> glucosyl-galactosyl-glucosyl-inner core oligosaccharide lipid A + H+ + UDP  (cytosol)
   Genes: unknown gene

16. glucosyltransferase III (LPS core synthesis)
   glucosyl-galactosyl-glucosyl-inner core oligosaccharide lipid A + UDPglucose -> glucosyl-glucosyl-galactosyl-glucosyl-inner core oligosaccharide lipid A + H+ + UDP  (cytosol)
   Genes: unknown gene

17. heptosyltransferase IV (LPS core synthesis), EC 2.4.1.56
   ADP-L-glycero-D-manno-heptose + glucosyl-glucosyl-galactosyl-glucosyl-inner core oligosaccharide lipid A -> ADP + core oligosaccharide lipid A + H+  (cytosol)
   Genes: unknown gene

18. 3-deoxy-D-manno-octulosonic acid transferase, EC 2.4.99.12
   CMP-3-deoxy-D-manno-octulosonate + 2,3,23-Tetrakis(beta-hydroxymyristoyl)-D-glucosaminyl-1,6-beta-D-glucosamine 1,4-bisphosphate -> CMP + H+ + KDO-lipid IV(A)  (cytosol)
   Genes: unknown gene

19. sedoheptulose 7-phosphate isomerase (reversible)
   Sedoheptulose 7-phosphate <-> D-Glycero-D-manno-heptose 7-phosphate  (cytosol)
   Genes: unknown gene

20. D-glycero-D-manno-heptose 7-phosphate kinase
   ATP + D-Glycero-D-manno-heptose 7-phosphate -> ADP + D-Glycero-D-manno-heptose 1,7-bisphosphate + H+  (cytosol)
   Genes: unknown gene

21. D-glycero-D-manno-heptose 1,7-bisphosphate phosphatase
   D-Glycero-D-manno-heptose 1,7-bisphosphate + H2O -> D-Glycero-D-manno-heptose 1-phosphate + phosphate  (cytosol)
   Genes: unknown gene

22. D-glycero-D-manno-hepose 1-phosphate adenyltransferase, EC 2.7.7.70
   ATP + D-Glycero-D-manno-heptose 1-phosphate + H+ -> ADP-D-glycero-D-manno-heptose + Diphosphate  (cytosol)
   Genes: unknown gene

23. ADP-D-glycero-D-manno-heptose epimerase, EC 5.1.3.20
   ADP-D-glycero-D-manno-heptose -> ADP-L-glycero-D-manno-heptose  (cytosol)
   Genes: unknown gene

24. dTDP-4-dehydrorhamnose reductase, reversible
   dTDP-4-dehydro-6-deoxy-L-mannose(2-) + H+ + NADPH <-> dTDP-L-rhamnose + NADP+  (cytosol)
   Genes: g.207197.CDS.1115 or g.207197.CDS.1115

25. UDP-3-O-acetylglucosamine deacetylase, EC 3.5.1.108
   H2O + UDP-3-O-(3-hydroxytetradecanoyl)-N-acetylglucosamine -> acetate + UDP-3-O-(3-hydroxytetradecanoyl)-D-glucosamine  (cytosol)
   Genes: unknown gene

26. UDP-3-O-(3-hydroxymyristoyl)glucosamine acyltransferase, EC 2.3.1.191
   (R)-3-Hydroxytetradecanoyl-[acyl-carrier protein] + UDP-3-O-(3-hydroxytetradecanoyl)-D-glucosamine -> acyl carrier protein + H+ + UDP-2,3-bis(3-hydroxytetradecanoyl)glucosamine  (cytosol)
   Genes: unknown gene

27. Lipid A disaccaride synthase, EC 2.4.1.182
   2,3-Bis(3-hydroxytetradecanoyl)-beta-D-glucosaminyl 1-phosphate + UDP-2,3-bis(3-hydroxytetradecanoyl)glucosamine -> H+ + Lipid A Disaccharide + UDP  (cytosol)
   Genes: unknown gene

28. Tetraacyldisaccharide 4kinase, EC 2.7.1.130
   ATP + Lipid A Disaccharide -> ADP + H+ + 2,3,23-Tetrakis(beta-hydroxymyristoyl)-D-glucosaminyl-1,6-beta-D-glucosamine 1,4-bisphosphate  (cytosol)
   Genes: unknown gene

29. UDP-sugar hydrolase, EC 3.6.1.54
   H2O + UDP-2,3-bis(3-hydroxytetradecanoyl)glucosamine -> 2 H+ + 2,3-Bis(3-hydroxytetradecanoyl)-beta-D-glucosaminyl 1-phosphate + UMP  (cytosol)
   Genes: unknown gene

Genes: g.207197.CDS.1065, g.207197.CDS.1115

Subsystem: Lipopolysaccharide biosynthesis